A KEGG organism pathway
Organism: Paraburkholderia sp. DD10 (Prokaryotes > Bacteria > Betaproteobacteria > Paraburkholderia)
Derived from the reference map by orthology, which does not show that the pathway is active here.
Only part of this genome's gene assignments is listed here.

## Reaction sequence 1 (genes listed for only part of it)
(1) D-Fructose 6-phosphate => D-Glucosamine 6-phosphate. Reaction R00768.
(2) D-Glucosamine 6-phosphate => alpha-D-Glucosamine 1-phosphate. Reaction R02060.
(3) alpha-D-Glucosamine 1-phosphate => N-Acetyl-alpha-D-glucosamine 1-phosphate. Acetyl-CoA + alpha-D-Glucosamine 1-phosphate <=> CoA + N-Acetyl-alpha-D-glucosamine 1-phosphate (R05332, EC 2.3.1.157). Catalysed by bifunctional UDP-N-acetylglucosamine pyrophosphorylase / glucosamine-1-phosphate N-acetyltransferase: glmU (ACOCG7_29640).
(4) N-Acetyl-alpha-D-glucosamine 1-phosphate => UDP-N-acetyl-alpha-D-glucosamine. UTP + N-Acetyl-alpha-D-glucosamine 1-phosphate <=> Diphosphate + UDP-N-acetyl-alpha-D-glucosamine (R00416, EC 2.7.7.23). Catalysed by bifunctional UDP-N-acetylglucosamine pyrophosphorylase / glucosamine-1-phosphate N-acetyltransferase: glmU.
(5) UDP-N-acetyl-alpha-D-glucosamine => UDP-N-acetyl-3-(1-carboxyvinyl)-D-glucosamine. Phosphoenolpyruvate + UDP-N-acetyl-alpha-D-glucosamine <=> UDP-N-acetyl-3-(1-carboxyvinyl)-D-glucosamine + Orthophosphate (R00660, EC 2.5.1.7). Catalysed by UDP-N-acetylglucosamine 1-carboxyvinyltransferase: murA (ACOCG7_28925).
(6) UDP-N-acetyl-3-(1-carboxyvinyl)-D-glucosamine => UDP-N-acetylmuramate. Reaction R03191 or R03192.

## Reaction sequence 2 (genes listed for only part of it)
(1) D-Ribulose 5-phosphate => D-Arabinose 5-phosphate. Reaction R01530.
(2) D-Arabinose 5-phosphate => 3-Deoxy-D-manno-octulosonate 8-phosphate. Reaction R03254.
(3) 3-Deoxy-D-manno-octulosonate 8-phosphate => 3-Deoxy-D-manno-octulosonate. 3-Deoxy-D-manno-octulosonate 8-phosphate + H2O <=> 3-Deoxy-D-manno-octulosonate + Orthophosphate (R03350, EC 3.1.3.45). Catalysed by 3-deoxy-D-manno-octulosonate 8-phosphate phosphatase (KDO 8-P phosphatase): ACOCG7_32540.
(4) 3-Deoxy-D-manno-octulosonate => CMP-3-deoxy-D-manno-octulosonate. CTP + 3-Deoxy-D-manno-octulosonate <=> Diphosphate + CMP-3-deoxy-D-manno-octulosonate (R03351, EC 2.7.7.38). Catalysed by 3-deoxy-manno-octulosonate cytidylyltransferase (CMP-KDO synthetase): kdsB (ACOCG7_27125).

## Further reactions
- D-glycero-beta-D-manno-Heptose 1-phosphate => ADP-D-glycero-beta-D-manno-heptose. ATP + D-glycero-beta-D-manno-Heptose 1-phosphate <=> Diphosphate + ADP-D-glycero-beta-D-manno-heptose (R05644, EC 2.7.7.70). Catalysed by D-glycero-beta-D-manno-heptose 1-phosphate adenylyltransferase: rfaE2 (ACOCG7_31995).
- dTDP-glucose => dTDP-4-oxo-6-deoxy-D-glucose. dTDP-glucose <=> dTDP-4-oxo-6-deoxy-D-glucose + H2O (R06513, EC 4.2.1.46). Catalysed by dTDP-glucose 4,6-dehydratase: rfbB (ACOCG7_01355), rfbB (ACOCG7_15595).
- GDP-mannose => GDP-4-dehydro-6-deoxy-D-mannose. GDP-mannose <=> GDP-4-dehydro-6-deoxy-D-mannose + H2O (R00888, EC 4.2.1.47). Catalysed by GDPmannose 4,6-dehydratase: gmd (ACOCG7_20475), gmd (ACOCG7_33645).
- UDP-glucose <=> UDP-alpha-D-galactose (R00291, EC 5.1.3.2). Catalysed by UDP-glucose 4-epimerase: galE (ACOCG7_15730).
- D-Glucose 1-phosphate => ADP-glucose. ATP + D-Glucose 1-phosphate <=> Diphosphate + ADP-glucose (R00948, EC 2.7.7.27). Catalysed by glucose-1-phosphate adenylyltransferase: glgC (ACOCG7_24990).

This pathway is Biosynthesis of nucleotide sugars - Paraburkholderia sp. DD10.
KEGG pathway padd01250
Class: Pathway map

## Modules complete in this genome
- ADP-LDmanHep biosynthesis, sedoheptulose-7P => ADP-LDmanHep (M00064)
- UDP-GlcNAc biosynthesis, prokaryotes, Fru-6P => UDP-GlcNAc (M00909)
- UDP-MurNAc biosynthesis, Fru-6P => UDP-MurNAc (M00995)
- GDP-6-deoxy-Tal biosynthesis, GDP-Man => GDP-6-deoxy-Tal (M01019)
